Polyprenyl Metabolism in an organism or community that the file does not name
Subsystem of SRR9275334.asm1 (Gibbons-Lab/2021_microbiome_course_data), a genome-scale metabolic model of an organism or community that the file does not name. It holds 8 reactions and 3 genes.
The model file names no subsystems; reactions are grouped by the subsystem or pathway that their identifiers have in BiGG, VMH, KEGG or MetaCyc, so a group may be only a fragment of its pathway.

1. HMEDS
   2-C-methyl-D-erythritol 2,4-cyclodiphosphate + 2 Reduced ferredoxin → 2 Oxidized ferredoxin + H2O + Hmbpp c  (cytosol)
   Genes: k141_54_58

2. HMEDR
   2 H+ + Hmbpp c + NADH → H2O + Isopentenyl diphosphate + NAD+  (cytosol)
   Genes: k141_28_81

3. DCPDPS
   Farnesyl diphosphate + 7 Isopentenyl diphosphate → (E,E,E,E,E,E,E,Z,Z) Decaprenyl diphosphate + 7 Diphosphate  (cytosol)

4. UDPDPS2
   (E,E,E,E,E,E,E,Z,Z) Decaprenyl diphosphate + Isopentenyl diphosphate + H+ → Diphosphate + Undecaprenyl diphosphate  (cytosol)
   Genes: k141_54_61

5. Decaprenyl synthase, EC 2.5.1.91
   Farnesyl diphosphate + 7 Isopentenyl diphosphate → All trans Decaprenyl diphosphate + 7 Diphosphate  (cytosol)
   Genes: k141_54_61

6. Undecaprenyl-diphosphate synthase
   All trans Decaprenyl diphosphate + Isopentenyl diphosphate + H+ → Diphosphate + Undecaprenyl diphosphate  (cytosol)
   Genes: k141_54_61

7. IPDPUDCT
   Geranylgeranyl diphosphate + 7 Isopentenyl diphosphate + H+ → 7 Diphosphate + Undecaprenyl diphosphate  (cytosol)
   Genes: k141_54_61

8. 2C-methyl-D-erythritol 2,4 cyclodiphosphate dehydratase
   2-C-methyl-D-erythritol 2,4-cyclodiphosphate + H+ → 1-hydroxy-2-methyl-2-(E)-butenyl 4-diphosphate + H2O  (cytosol)
   Genes: k141_54_58